Glycerol metabolism (glycerolipid metabolism) in Saccharomyces cerevisiae
Subsystem of S. cerevisiae genome-scale model (bheavner/yeast_models), a genome-scale metabolic model of Saccharomyces cerevisiae. It holds 7 reactions.

1. Dihydroxyacetone kinase 2, EC 2.7.1.29
   ATP + glycerone => ADP + glycerone phosphate  (cytoplasm)

2. Glycerol-3-phosphate dehydrogenase [NAD+] 1, EC 1.1.1.8
   glycerone phosphate + NADH => NAD(+) + sn-glycerol 3-phosphate  (cytoplasm)

3. Glycerol-3-phosphate dehydrogenase, mitochondrial, EC 1.1.99.5
   FAD [mitochondrion] + sn-glycerol 3-phosphate [cytoplasm] => FADH2 [mitochondrion] + glycerone phosphate [cytoplasm]

4. Glycerol-3-phosphate dehydrogenase [NAD+] 2, mitochondrial, EC 1.1.1.8
   glycerone phosphate + NADH => NAD(+) + sn-glycerol 3-phosphate  (cytoplasm)

5. Dihydroxyacetone kinase 1, EC 2.7.1.29
   ATP + glycerone => ADP + glycerone phosphate  (cytoplasm)

6. Glycerol kinase, EC 2.7.1.30
   ATP + glycerol => ADP + sn-glycerol 3-phosphate  (cytoplasm)

7. Hypothetical enzyme
   0.017 decanoyl-[acp] + diglycerides + 0.062 dodecanoyl-[acp] + 0.27 hexadecanoyl-[acp] + 0.093 alpha-linolenoyl-[acp] + 0.1 myristoyl-[acp] + 0.235 oleoyl-[acp] + 0.169 palmitoyl-[acp] + 0.055 stearoyl-[acp] => acyl-carrier protein + triglycerides  (cytoplasm)